Alanine and Aspartate Metabolism in Paenibacillus ihumii AT5
Subsystem of EMBL GEMs Paenibacillus ihumii AT5, a genome-scale metabolic model of Paenibacillus ihumii AT5. It holds 6 reactions and 10 genes.
The model file names no subsystems; reactions are grouped by the subsystem or pathway that their identifiers have in BiGG, VMH, KEGG or MetaCyc, so a group may be only a fragment of its pathway.

1. Alanine racemase, EC 5.1.1.1
   L-Alanine <=> D-Alanine  (cytosol)
   Genes: WP_055105604.1

2. L-alanine transaminase, EC 2.6.1.2
   2-Oxoglutarate + L-Alanine <=> L-Glutamate + Pyruvate  (cytosol)
   Genes: WP_055109017.1 or WP_055109320.1 or WP_055109461.1 or WP_083485072.1

3. Aspartate transaminase, EC 2.6.1.1
   2-Oxoglutarate + L-Aspartate <=> L-Glutamate + Oxaloacetate  (cytosol)
   Genes: WP_055106709.1 or WP_055109189.1 or WP_055109461.1 or WP_083485072.1

4. Aspartate semialdehyde dehydrogenase  irreversible, EC 1.2.1.11
   4-Phospho-L-aspartate + H+ + Nicotinamide adenine dinucleotide phosphate - reduced => L-Aspartate 4-semialdehyde + Nicotinamide adenine dinucleotide phosphate + Phosphate  (cytosol)
   Genes: WP_074048657.1

5. L-aspartate oxidase, EC 1.4.3.2
   L-Aspartate + H2O + O2 => Hydrogen peroxide + Ammonium + Oxaloacetate  (cytosol)
   Genes: WP_055105410.1

6. L-aspartase, EC 4.3.1.1
   L-Aspartate => Fumarate + Ammonium  (cytosol)
   Genes: WP_055105614.1

Genes: WP_055105604.1, WP_055109017.1, WP_055109320.1, WP_055109461.1, WP_083485072.1, WP_074048657.1, WP_055105410.1, WP_055105614.1, WP_055106709.1, WP_055109189.1